Vitamin B6 Metabolism (SMP0509889)

Organism: Pseudobutyrivibrio ruminis AD2017
Category: Metabolite Pathway / Metabolic
Propagated by homology from SMP0000910

Summary:
Vitamin B6 metabolism in bacteria involves the biosynthesis and utilization of various forms of Vitamin B6, primarily pyridoxal 5'-phosphate (PLP), the active form of the vitamin. Bacteria can synthesize Vitamin B6 through two main pathways: the de novo DXP-independent pathway (pyridoxal phosphate biosynthesis I) and the DXP-dependent pathway. In the de novo pathway, key enzymes like Pdx1 and Pdx2 convert intermediates into pyridoxine 5'-phosphate (PNP), which is then oxidized to PLP by the enzyme pyridoxine phosphate oxidase (PdxH). PLP acts as a cofactor for various enzymes involved in amino acid metabolism, including transaminases, decarboxylases, and racemases.Bacteria rely on PLP for critical cellular processes, including amino acid metabolism, stress response, and protection against oxidative damage.